12842 (SBRG/Pseudomonas_putida_GEMs): Cofactor and Prosthetic Group Biosynthesis, Porphyrin and Chlorophyll Metabolism
Organism: an organism or community that the file does not name
3 reactions and 3 genes.
The model file names no subsystems; reactions are grouped by the subsystem or pathway that their identifiers have in BiGG, VMH, KEGG or MetaCyc, so a group may be only a fragment of its pathway.

reaction | equation | compartment | EC | gene rule | PMID
BLUB: cobalamin biosynthesis | Reduced FMN + H2O + O2 => 5,6-Dimethylbenzimidazole + 1,2-Dioxopropanoic acid + D-Erythrose 4-phosphate + Urea | cytosol | - | PP_1674 | -
HYGBDIAS: hydrogenobyrinic acid a c diamide synthase glutamine hydrolysing | 2 ATP + 2 L-Glutamine + H2O + Hydrogenobyrinate => 2 ADP + 2 L-Glutamate + 2 H+ + Hydrogenobyrinate a,c diamide + Diphosphate | cytosol | - | PP_1673 | -
COCHL: cobaltochelatase | ATP + Co2+ + H2O + Hydrogenobyrinate a,c diamide => ADP + Cob(II)yrinate a,c diamide + 2 H+ + Phosphate | cytosol | 6.6.1.2 | PP_3507 | -